AGORA2 Staphylococcus aureus M0493: Galactose metabolism
Organism: Staphylococcus aureus M0493
9 reactions and 6 genes.

1. 6-phospho-beta-galactosidase, EC 3.2.1.85
   H2O + Lactose 6-phosphate <-> 6-Phospho-D-galactose + D-glucose  (cytosol)

2. 6-phospho-beta-galactosidase, EC 3.2.1.85
   H2O + Lactose 6-phosphate <-> 6-Phospho-D-galactose + beta D-glucose  (cytosol)
   Genes: B966_RS05645

3. galactose-6-phosphate isomerase, EC 5.3.1.26
   6-Phospho-D-galactose <-> D-Tagatose 6-phosphate  (cytosol)

4. Galactitol-1-phosphate dehydrogenase, EC 1.1.1.251
   Galactitol 1-phosphate + NAD+ <-> H+ + NADH + D-Tagatose 6-phosphate  (cytosol)
   Genes: B966_RS09365

5. Galactokinase, EC 2.7.1.6
   ATP + D-Galactose -> ADP + D-galactopyranose 1-phosphate + H+  (cytosol)

6. UDPglucose-Hexose-1-Phosphate Uridylyltransferase, EC 2.7.7.12
   D-galactopyranose 1-phosphate + UDPglucose <-> D-Glucose 1-phosphate + UDP-D-galactose(2-)  (cytosol)

7. UTP-Glucose-1-Phosphate Uridylyltransferase, EC 2.7.7.9
   D-Glucose 1-phosphate + H+ + UTP <-> Diphosphate + UDPglucose  (cytosol)
   Genes: B966_RS07150

8. UDPglucose 4-Epimerase, EC 5.1.3.2
   UDPglucose <-> UDP-D-galactose(2-)  (cytosol)
   Genes: B966_RS08770 or B966_RS08945

9. Tagatose-bisphosphate aldolase, EC 4.1.2.40
   D-Tagatose 1,6-biphosphate <-> Dihydroxyacetone phosphate + Glyceraldehyde 3-phosphate  (cytosol)
   Genes: B966_RS05660